iFerment186_Plus (nogueraresearchgroup/iFerment): genome-scale metabolic model of an organism or community that the file does not name
File iFerment186_Plus.xml in the GitHub repository nogueraresearchgroup/iFerment.

The model has 243 reactions, 157 metabolites and 0 genes. Metabolites by compartment: cytosol 126, extracellular space 30, compartment i 1.
The model file names no subsystems; reactions are grouped by the subsystem or pathway that their identifiers have in BiGG, VMH, KEGG or MetaCyc, so a group may be only a fragment of its pathway.

Subsystems (reactions, genes):
- Transport: 57, 0
- Reactions with no subsystem: 43, 0
- Exchange and demand reactions: 31, 0
- Alternate Carbon Metabolism: 15, 0
- Glycolysis / Gluconeogenesis: 15, 0
- Pyruvate metabolism: 11, 0
- Membrane Lipid Metabolism: 11, 0
- Pentose phosphate pathway: 10, 0
- Citric Acid Cycle: 8, 0
- Anaplerotic Reactions: 6, 0
- Folate Metabolism: 4, 0
- Fatty Acid Degradation: 3, 0
- Arginine and proline metabolism: 3, 0
- Methylglyoxal Metabolism: 3, 0
- Transport, extracellular: 2, 0
- Fatty Acid Metabolism: 2, 0
- Wood Ljungadhl Pathway: 2, 0
- Oxidative Phosphorylation: 2, 0
- Calvin cycle/Pentose phosphate pathway: 1, 0
- Anaplerotic Pathway: 1, 0
- Glycerophospholipid metabolism: 1, 0
- Methane metabolism: 1, 0
- Citrate cycle (TCA cycle): 1, 0
- Cofactor and Prosthetic Group Biosynthesis: 1, 0
- Nucleotide Salvage Pathway: 1, 0
- Glycerolipid metabolism: 1, 0
- TCA cycle: 1, 0
- Propanoate metabolism: 1, 0
- Central Metabolism: 1, 0
- Carbohydrate Metabolism: 1, 0
- Redox Metabolism: 1, 0
- Gluconeogenesis: 1, 0
- Cofactor biosynthesis: Folate biosynthesis: 1, 0

Biomass reaction Biomass: 36 ATP_BIOMASS [extracellular space] + 1.17 2-Oxoglutarate [cytosol] + 2.06 Oxaloacetate [cytosol] + 0.26 D-Glucose 6-phosphate [cytosol] + 1.58 Glyceraldehyde 3-phosphate [cytosol] + 1.31 3-Phospho-D-glycerate [cytosol] + 4.33 Pyruvate [cytosol] + 0.92 Phosphoenolpyruvate [cytosol] + 3.06 Acetyl-CoA [cytosol] + 0.4 D-Erythrose 4-phosphate [cytosol] + 0.35 Alpha-D-Ribose 5-phosphate [cytosol] + 36 ATP [cytosol] + 19.39 Nicotinamide adenine dinucleotide phosphate - reduced [cytosol] + 8.62 H2O [cytosol] + 7.57 H2O [cytosol] + 1.1 Nicotinamide adenine dinucleotide [cytosol] + 0.21 Sulfate [cytosol] => Biomass [extracellular space] + 0.37 Fumarate [cytosol] + 0.43 Acetate [cytosol] + 0.29 Formate [cytosol] + 1.1 Nicotinamide adenine dinucleotide - reduced [cytosol] + 10.13 H+ [cytosol] + 34.6 ADP [cytosol] + 31.88 xylose-D [cytosol] + 4.74 Diphosphate [cytosol] + 1.4 AMP [cytosol] + 3.54 CO2 [cytosol] + 3.06 Coenzyme A [cytosol] + 19.39 Nicotinamide adenine dinucleotide phosphate [cytosol]